AGORA2 Acinetobacter calcoaceticus ANC 3811: Peptide metabolism
Organism: Acinetobacter calcoaceticus ANC 3811
18 reactions and 7 genes.

- L-alanyl-L-aspartate + Water ⇌ L-alanine + L-aspartate in the cytosol. Hydrolysis of L-alanyl-L-aspartate (EC 3.4.11.23), encoded by (F935_RS02830 or F935_RS05060 or WP_016137515.1 or WP_016137914.1) or F935_RS14175 or F935_RS04225 or F935_RS03105. MetaNetX MNXR63966.
- L-alanyl-L-glutamine + Water ⇌ L-alanine + L-glutamine in the cytosol. Hydrolysis of L-alanyl-L-glutamine (EC 3.4.11.23), encoded by (F935_RS05060 or WP_016137914.1 or WP_016137515.1 or F935_RS02830) or F935_RS14175 or F935_RS04225 or F935_RS03105. MetaNetX MNXR63967.
- L-alanyl-L-glutamate + Water ⇌ L-alanine + L-glutamate in the cytosol. Hydrolysis of L-alanyl-L-glutamate (EC 3.4.11.23), encoded by (F935_RS05060 or WP_016137515.1 or WP_016137914.1 or F935_RS02830) or F935_RS14175 or F935_RS04225 or F935_RS03105. MetaNetX MNXR46338.
- L-alanylglycine + Water ⇌ L-alanine + Glycine in the cytosol. Hydrolysis of L-alanylglycine (EC 3.4.11.23), encoded by (F935_RS02830 or WP_016137914.1 or WP_016137515.1 or F935_RS05060) or F935_RS14175 or F935_RS04225 or F935_RS03105. MetaNetX MNXR63968.
- L-alanyl-L-histidine + Water ⇌ L-alanine + L-histidine in the cytosol. Hydrolysis of L-alanyl-L-histidine (EC 3.4.11.23), encoded by (F935_RS02830 or F935_RS05060 or WP_016137515.1 or WP_016137914.1) or F935_RS14175 or F935_RS04225 or F935_RS03105. MetaNetX MNXR63969.
- L-alanyl-L-leucine + Water ⇌ L-alanine + L-leucine in the cytosol. Hydrolysis of L-alanyl-L-leucine (EC 3.4.11.23), encoded by (F935_RS02830 or F935_RS05060 or WP_016137914.1 or WP_016137515.1) or F935_RS14175 or F935_RS04225 or F935_RS03105. MetaNetX MNXR14387.
- L-alanyl-L-threonine + Water ⇌ L-alanine + L-threonine in the cytosol. Hydrolysis of L-alanyl-L-threonine (EC 3.4.11.23), encoded by (F935_RS02830 or WP_016137515.1 or WP_016137914.1 or F935_RS05060) or F935_RS14175 or F935_RS04225 or F935_RS03105. MetaNetX MNXR80879.
- Water + L-methionyl-L-alanine ⇌ L-alanine + L-methionine in the cytosol. Hydrolysis of L-methionyl-L-alanine (EC 3.4.11.23), encoded by (F935_RS02830 or WP_016137914.1 or WP_016137515.1 or F935_RS05060) or F935_RS14175 or F935_RS04225 or F935_RS03105. MetaNetX MNXR80876.
- Glycyl-L-methionine + Water ⇌ Glycine + L-methionine in the cytosol. Hydrolysis of Glycyl-L-methionine (EC 3.4.11.23), encoded by (F935_RS02830 or WP_016137914.1 or WP_016137515.1 or F935_RS05060) or F935_RS14175 or F935_RS04225 or F935_RS03105. MetaNetX MNXR63965.
- Glycyl-L-asparagine + Water ⇌ L-asparagine + Glycine in the cytosol. Hydrolysis of Glycyl-L-asparagine (EC 3.4.11.23), encoded by (F935_RS02830 or F935_RS05060 or WP_016137515.1 or WP_016137914.1) or F935_RS14175 or F935_RS04225 or F935_RS03105. MetaNetX MNXR63971.
- Glycyl-L-aspartate + Water ⇌ L-aspartate + Glycine in the cytosol. Hydrolysis of Glycyl-L-aspartate (EC 3.4.11.23), encoded by (F935_RS02830 or WP_016137914.1 or WP_016137515.1 or F935_RS05060) or F935_RS14175 or F935_RS04225 or F935_RS03105. MetaNetX MNXR63975.
- Glycyl-L-glutamine + Water ⇌ L-glutamine + Glycine in the cytosol. Hydrolysis of Glycyl-L-glutamine (EC 3.4.11.23), encoded by (WP_016137515.1 or WP_016137914.1 or F935_RS05060 or F935_RS02830) or F935_RS14175 or F935_RS04225 or F935_RS03105. MetaNetX MNXR63972.
- Glycyl-L-glutamate + Water ⇌ L-glutamate + Glycine in the cytosol. Hydrolysis of Glycyl-L-glutamate (EC 3.4.11.23), encoded by (F935_RS02830 or WP_016137515.1 or WP_016137914.1 or F935_RS05060) or F935_RS14175 or F935_RS04225 or F935_RS03105. MetaNetX MNXR63973.
- Glycylleucine + Water ⇌ Glycine + L-leucine in the cytosol. Hydrolysis of Glycylleucine (EC 3.4.11.2), encoded by (F935_RS05060 or WP_016137515.1 or WP_016137914.1 or F935_RS02830) or F935_RS14175 or F935_RS04225 or F935_RS03105. MetaNetX MNXR100349.
- Glycylphenylalanine + Water ⇌ Glycine + L-phenylalanine in the cytosol. Hydrolysis of Glycylphenylalanine (EC 3.4.11.2), encoded by (F935_RS02830 or F935_RS05060 or WP_016137515.1 or WP_016137914.1) or F935_RS14175 or F935_RS04225 or F935_RS03105. MetaNetX MNXR100357.
- Glycylproline + Water ⇌ Glycine + L-proline in the cytosol. Hydrolysis of Prolylglycine (EC 3.4.13.18), encoded by (F935_RS02830 or WP_016137515.1 or WP_016137914.1 or F935_RS05060) or F935_RS14175 or F935_RS04225 or F935_RS03105. MetaNetX MNXR100360.
- Glycyl-L-tyrosine + Water ⇌ Glycine + L-tyrosine in the cytosol. Hydrolysis of Glycyl-L-tyrosine (EC 3.4.11.23), encoded by (F935_RS05060 or WP_016137515.1 or WP_016137914.1 or F935_RS02830) or F935_RS14175 or F935_RS04225 or F935_RS03105. MetaNetX MNXR29607.
- Gly-Cys + Water → L-cysteine + Glycine in the cytosol. Gly-Cys aminopeptidase, encoded by (WP_016137914.1 or WP_016137515.1 or F935_RS05060 or F935_RS02830) or F935_RS14175 or F935_RS04225 or F935_RS03105. MetaNetX MNXR29604.